De Novo Triacylglycerol Biosynthesis TG(22:0/16:0/i-22:0) (SMP0109843, PW110886)

Organism: Bos taurus
Category: Metabolic

Reactions and transport:
1. NADH + Dihydroxyacetone phosphate + Hydrogen Ion => NAD + Glycerol 3-phosphate; catalyst: Glycerol-3-phosphate dehydrogenase [NAD(+)], cytoplasmic (GPD1)
2. Docosanoyl-CoA + Glycerol 3-phosphate => Coenzyme A + LPA(22:0/0:0); catalyst: Dihydroxyacetone phosphate acyltransferase (GNPAT)
3. Transport: LPA(22:0/0:0) [Mitochondrial Outer Membrane] => LPA(22:0/0:0) [Endoplasmic Reticulum Membrane]
4. Palmityl-CoA + LPA(22:0/0:0) => Coenzyme A + PA(22:0/16:0); catalyst: 1-acyl-sn-glycerol-3-phosphate acyltransferase alpha (AGPAT1)
5. Water + PA(22:0/16:0) => DG(22:0/16:0/0:0) + Phosphate; catalyst: Lipin 1 (LPIN1)
6. DG(22:0/16:0/0:0) + Isodocosanoyl-CoA => Coenzyme A + TG(22:0/16:0/i-22:0); catalyst: Diacylglycerol O-acyltransferase 1 (DGAT1)

Linked pathways:
Glycolysis via Dihydroxyacetone phosphate

Proteins:
Glycerol-3-phosphate dehydrogenase [NAD(+)], cytoplasmic (GPD1, Q5EA88); Dihydroxyacetone phosphate acyltransferase (GNPAT, A4IF87); Lipin 1 (LPIN1, E1BPE8); Diacylglycerol O-acyltransferase 1 (DGAT1, Q8MK44); 1-acyl-sn-glycerol-3-phosphate acyltransferase alpha (AGPAT1, Q95JH2)

Metabolites:
Coenzyme A; DG(22:0/16:0/0:0); Dihydroxyacetone phosphate; Docosanoyl-CoA; Glycerol 3-phosphate; Hydrogen Ion; Isodocosanoyl-CoA; LPA(22:0/0:0); NAD; NADH; PA(22:0/16:0); Palmityl-CoA; Phosphate; TG(22:0/16:0/i-22:0); Water

Summary:
A triglyceride (TG, triacylglycerol, TAG, or triacylglyceride) is an ester derived from glycerol and three fatty acids. Triglycerides are the main constituents of body fat in humans and other animals, as well as vegetable fat. They are also present in the blood to enable the bidirectional transference of adipose fat and blood glucose from the liver, and are a major component of human skin oils (Wikipedia). De novo biosynthesis of triglycerides is also known as the phosphatidic acid pathway, and it is mainly associated with the liver and adipose tissue. All membrane-localized enzymes are coloured dark green in the image. First, dihydroxyacetone phosphate (or glycerone phosphate) from glycolysis is used by the cytosolic enzyme glycerol-3-phosphate dehydrogenase [NAD(+)] to synthesize sn-glycerol 3-phosphate. Second, the mitochondrial outer membrane enzyme glycerol-3-phosphate acyltransferase esterifies an acyl-group to the sn-1 position of sn-glycerol 3-phosphate to form 1-acyl-sn-glycerol 3-phosphate (lysophosphatidic acid or LPA). The next three steps are localized to the endoplasmic reticulum membrane. The enzyme 1-acyl-sn-glycerol-3-phosphate acyltransferase converts LPA into phosphatidic acid (1,2-diacyl-sn-glycerol 3-phosphate) by esterifying an acyl-group to the sn-2 position of the glycerol backbone. Next, magnesium-dependent phosphatidate phosphatase catalyzes the conversion of phosphatidic acid into diacylglycerol. Last, the enzyme diacylglycerol O-acyltransferase synthesizes triacylglycerol from diacylglycerol and a fatty acyl-CoA.